Transport, Inner Membrane in Acidimicrobium ferrooxidans DSM 10331
Subsystem of KBase model GCF_000023265.1, a genome-scale metabolic model of Acidimicrobium ferrooxidans DSM 10331. It holds 22 reactions and 20 genes.
The model file names no subsystems; reactions are grouped by the subsystem or pathway that their identifiers have in BiGG, VMH, KEGG or MetaCyc, so a group may be only a fragment of its pathway.

reaction | equation | compartment | EC | gene rule | PMID
rxn05167_c0: D-xylose transport via ABC system | H2O [cytosol] + ATP [cytosol] + Xylose [extracellular space] -> ADP [cytosol] + Phosphate [cytosol] + H+ [cytosol] + Xylose [cytosol] | several | - | AFER_RS08165 and AFER_RS08160 and AFER_RS08170 | -
rxn05569_c0: D-glucosamine transport via PEP:Pyr PTS | Phosphoenolpyruvate [cytosol] + GLUM [extracellular space] <-> Pyruvate [cytosol] + D-Glucosamine phosphate [cytosol] | several | - | AFER_RS04510 | -
rxn05560_c0: D-fructose transport via PEP:Pyr PTS | Phosphoenolpyruvate [cytosol] + D-Fructose [extracellular space] <-> Pyruvate [cytosol] + D-fructose-1-phosphate [cytosol] | several | - | AFER_RS04510 | -
rxn05617_c0: mannitol transport via PEP:Pyr PTS | Phosphoenolpyruvate [cytosol] + D-Mannitol [extracellular space] <-> Pyruvate [cytosol] + D-mannitol-1-phosphate [cytosol] | several | - | AFER_RS04510 | -
rxn05607_c0: maltose transport via PEP:Pyr PTS | Phosphoenolpyruvate [cytosol] + Maltose [extracellular space] <-> Pyruvate [cytosol] + maltose-6-phosphate [cytosol] | several | - | AFER_RS04510 | -
rxn05655_c0: sucrose transport via PEP:Pyr PTS | Phosphoenolpyruvate [cytosol] + Sucrose [extracellular space] <-> Pyruvate [cytosol] + 6-Phosphosucrose [cytosol] | several | - | AFER_RS04510 | -
rxn05567_c0: Galactitol transport via PEP:Pyr PTS | Phosphoenolpyruvate [cytosol] + Dulcose [extracellular space] <-> Pyruvate [cytosol] + Galactitol 1-phosphate [cytosol] | several | - | AFER_RS04510 | -
rxn05485_c0: N-Acetyl-D-glucosamine transport via PEP:Pyr PTS | Phosphoenolpyruvate [cytosol] + N-Acetyl-D-glucosamine [extracellular space] <-> Pyruvate [cytosol] + N-Acetyl-D-glucosamine 6-phosphate [cytosol] | several | - | AFER_RS04510 | -
rxn05501_c0: arbutin transport via PEP:Pyr PTS | Phosphoenolpyruvate [cytosol] + Ursin [extracellular space] <-> Pyruvate [cytosol] + Arbutin-6P [cytosol] | several | - | AFER_RS04510 | -
rxn10184_c0: D-sorbitol transport via PEP:Pyr PTS | Phosphoenolpyruvate [cytosol] + Sorbitol [extracellular space] <-> Pyruvate [cytosol] + Sorbitol 6-phosphate [cytosol] | several | - | AFER_RS04510 | -
rxn05610_c0: D-mannose transport via PEP:Pyr PTS | Phosphoenolpyruvate [cytosol] + D-Mannose [extracellular space] <-> Pyruvate [cytosol] + D-mannose-6-phosphate [cytosol] | several | - | AFER_RS04510 | -
rxn05226_c0: D-glucose transport via PEP:Pyr PTS | D-Glucose [extracellular space] + Phosphoenolpyruvate [cytosol] <-> Pyruvate [cytosol] + D-glucose-6-phosphate [cytosol] | several | - | AFER_RS04510 | -
rxn02005_c0: trehalose transport via PEP:Pyr PTS | Phosphoenolpyruvate [cytosol] + TRHL [extracellular space] <-> Pyruvate [cytosol] + Trehalose 6-phosphate [cytosol] | several | - | AFER_RS04510 | -
rxn05158_c0: ATP phosphohydrolase (glycerol-3-phosphate-importing) | H2O [cytosol] + ATP [cytosol] + Glycerol-3-phosphate [extracellular space] -> ADP [cytosol] + Phosphate [cytosol] + H+ [cytosol] + Glycerol-3-phosphate [cytosol] | several | 3.6.3.20, 7.6.2.j | AFER_RS06825 or AFER_RS07225 | -
rxn05161_c0: nonpolar-amino-acid-transporting ATPase | H2O [cytosol] + ATP [cytosol] + L-Leucine [extracellular space] -> ADP [cytosol] + Phosphate [cytosol] + H+ [cytosol] + L-Leucine [cytosol] | several | 3.6.3.22 | AFER_RS04000 or (AFER_RS04010 and AFER_RS02595) or (AFER_RS04005 and AFER_RS02590) or (AFER_RS02600 and AFER_RS04015) or AFER_RS02580 | -
rxn05172_c0: ATP phosphohydrolase (taurine-importing) | H2O [cytosol] + ATP [cytosol] + Taurine [extracellular space] -> ADP [cytosol] + Phosphate [cytosol] + H+ [cytosol] + Taurine [cytosol] | several | 3.6.3.36, 3.A.1.17.- | AFER_RS03430 | -
rxn05608_c0: ATP phosphohydrolase (disaccharide-importing) | H2O [cytosol] + ATP [cytosol] + Amylotriose [extracellular space] -> ADP [cytosol] + Phosphate [cytosol] + H+ [cytosol] + Amylotriose [cytosol] | several | 3.6.3.18 | AFER_RS06845 and AFER_RS06840 and AFER_RS06835 | -
rxn05170_c0: Maltose-ABC transport | H2O [cytosol] + ATP [cytosol] + Maltose [extracellular space] -> ADP [cytosol] + Phosphate [cytosol] + H+ [cytosol] + Maltose [cytosol] | several | 3.6.3.18, 3.6.3.19, 3.A.1.1.- | AFER_RS06845 and AFER_RS06840 and AFER_RS06835 | -
rxn05618_c0: manganese transport in via proton symport | Mn2+ [extracellular space] + H+ [extracellular space] -> Mn2+ [cytosol] + H+ [cytosol] | several | 2.A.55.-.- | AFER_RS01590 and AFER_RS02440 | -
rxn10174_c0: maltohexaose transport via ABC system | H2O [cytosol] + ATP [cytosol] + Maltohexaose [extracellular space] -> ADP [cytosol] + Phosphate [cytosol] + H+ [cytosol] + Maltohexaose [cytosol] | several | - | AFER_RS06840 or AFER_RS06835 or AFER_RS06845 | -
rxn05179_c0: nonpolar-amino-acid-transporting ATPase | H2O [cytosol] + ATP [cytosol] + L-Isoleucine [extracellular space] -> ADP [cytosol] + Phosphate [cytosol] + H+ [cytosol] + L-Isoleucine [cytosol] | several | 3.6.3.22 | AFER_RS04000 or (AFER_RS04010 and AFER_RS02595) or (AFER_RS04005 and AFER_RS02590) or (AFER_RS02600 and AFER_RS04015) | -
rxn05168_c0: nonpolar-amino-acid-transporting ATPase | H2O [cytosol] + ATP [cytosol] + L-Valine [extracellular space] -> ADP [cytosol] + Phosphate [cytosol] + H+ [cytosol] + L-Valine [cytosol] | several | 3.6.3.22 | AFER_RS04000 or (AFER_RS04010 and AFER_RS02595) or (AFER_RS04005 and AFER_RS02590) or (AFER_RS02600 and AFER_RS04015) | -

Genes: AFER_RS08165, AFER_RS08160, AFER_RS08170, AFER_RS04510, AFER_RS06825, AFER_RS07225, AFER_RS04000, AFER_RS04010, AFER_RS02595, AFER_RS04005, AFER_RS02590, AFER_RS02600, AFER_RS04015, AFER_RS02580, AFER_RS03430, AFER_RS06845, AFER_RS06840, AFER_RS06835, AFER_RS01590, AFER_RS02440